One subsystem of blankName (saracardoso/Metabolic_Models), a genome-scale metabolic model of Homo sapiens: 572 reactions and 55 genes (part 1 of 4).

1. uptake of 1-OH-midazolam-glucuronide into hepatocytes
   1'-OH-midazolam-glucuronide [extracellular] → 1'-OH-midazolam-glucuronide [cytosol]
   Evidence: PMID 17498391 Closed in the default model.

2. beta oxidation of 3-S-hydroxy-pravastatin-CoA to tatranor-CoA derivative in hepatocytes, mitochondria, EC 1.3.99.-, 4.2.1.17, 1.1.1.211, 2.3.1.16
   2 CoA + 2 FAD + 2 H2O + 2 NAD+ + 3'-S-hydroxy-pravastatin-CoA → 2 acetyl-CoA + 2 FADH2 + 2 H+ + 2 NADH + O2 + 3'-S-hydroxy-pravastatin-tetranor-CoA  (mitochondria)
   Genes: ACADVL or HADHA or HADHB
   Evidence: PMID 1680649

3. 3HPVSTETCOAitm
   3'-S-hydroxy-pravastatin-tetranor-CoA [mitochondria] ⇌ 3'-S-hydroxy-pravastatin-tetranor-CoA [cytosol]

4. 3HPVSTETCOAitx
   3'-S-hydroxy-pravastatin-tetranor-CoA [peroxisome] ⇌ 3'-S-hydroxy-pravastatin-tetranor-CoA [cytosol]

5. 3HPVSTEThc
   H2O + 3'-S-hydroxy-pravastatin-tetranor-CoA → CoA + H+ + 3'-S-hydroxy-pravastatin-tetranor  (cytosol)

6. efflux of 3-S-hydroxy-pravastatin-tetranor into bile
   ATP [cytosol] + H2O [cytosol] + 3'-S-hydroxy-pravastatin-tetranor [cytosol] → ADP [cytosol] + H+ [cytosol] + Pi [cytosol] + 3'-S-hydroxy-pravastatin-tetranor [extracellular]
   Genes: ABCC2 or ABCB11 or ABCG2
   Evidence: PMID 16714062, 17177112 Closed in the default model.

7. exit of 3-S-hydroxy-pravastatin-tetranor into hepatic vein
   3'-S-hydroxy-pravastatin-tetranor [cytosol] ⇌ 3'-S-hydroxy-pravastatin-tetranor [extracellular]
   Evidence: PMID 1680649, 11192473, 9804052, 16714062, 18563955

8. formation of 3-methoxy-acetaminophen in hepatocytes
   SAM + 3-hydroxy-acetaminophen → H+ + SAH + 3-methoxy-acetaminophen  (cytosol)
   Evidence: PMID 6705983, 3936286, 12418493 Closed in the default model.

9. sulphation of 3-methoxy-acetaminophen in hepatocytes
   PAPS + SAH + 3-methoxy-acetaminophen → PAP + SAM + sulphate-conjugate-3-methoxy-acetaminophen  (cytosol)
   Evidence: PMID 1026559, 11215692 Closed in the default model.

10. efflux of sulphate-conjugate-3-methoxy-acetaminophen into hepatic vein
   ATP [cytosol] + H2O [cytosol] + sulphate-conjugate-3-methoxy-acetaminophen [cytosol] → ADP [cytosol] + H+ [cytosol] + Pi [cytosol] + sulphate-conjugate-3-methoxy-acetaminophen [extracellular]
   Evidence: PMID 1026559, 11215692 Closed in the default model.

11. 3MEACMPitr
   3-methoxy-acetaminophen [cytosol] → 3-methoxy-acetaminophen [endoplasmic reticulum] Closed in the default model.

12. glucuronidation of 3-methoxy-acetaminophen in hepatocytes, EC 2.4.1.17
   SAH + UDP-glucuronate + 3-methoxy-acetaminophen → SAM + UDP + glucuronide-conjugate of 3-methoxy-acetaminophen  (endoplasmic reticulum)
   Genes: UGT1A6 or UGT1A9 or UGT1A1
   Evidence: PMID 1026559, 11215692 Closed in the default model.

13. efflux of 3-OH-acetaminophen into hepatic vein
   ATP [cytosol] + H2O [cytosol] + 3-hydroxy-acetaminophen [cytosol] → ADP [cytosol] + H+ [cytosol] + Pi [cytosol] + 3-hydroxy-acetaminophen [extracellular]
   Evidence: PMID 1026559, 11215692 Closed in the default model.

14. oxidation of 3-alpha-iso-pravastatin to 5,6-epoxy-3-alpha-iso-pravastatin in hepatocytes, EC 1.14.13.-
   H+ + NADPH + O2 + 3-alpha-iso-pravastatin → H2O + NADP+ + 5,6-epoxy-3-alpha-iso-pravastatin  (endoplasmic reticulum)
   Genes: CYP3A4
   Evidence: PMID 9929499, 1680649, 9804052, 11192474 Closed in the default model.

15. 56EPPVSitr
   5,6-epoxy-3-alpha-iso-pravastatin [endoplasmic reticulum] → 5,6-epoxy-3-alpha-iso-pravastatin [cytosol] Closed in the default model.

16. efflux of 5,6-epoxy-3-alpha-iso-pravastatin into bile
   ATP [cytosol] + H2O [cytosol] + 5,6-epoxy-3-alpha-iso-pravastatin [cytosol] → ADP [cytosol] + H+ [cytosol] + Pi [cytosol] + 5,6-epoxy-3-alpha-iso-pravastatin [extracellular]
   Genes: ABCC2 or ABCB11 or ABCG2
   Evidence: PMID 16714062, 17177112 Closed in the default model.

17. exit of 5,6-epoxy-3-alpha-iso-pravastatin into hepatic vein
   5,6-epoxy-3-alpha-iso-pravastatin [cytosol] → 5,6-epoxy-3-alpha-iso-pravastatin [extracellular]
   Evidence: PMID 1680649, 11192473, 9804052, 16714062, 18563955 Closed in the default model.

18. exit of 5-hydroxy-fluvastatin-glucuronide into hepatic vein for excretion in urine
   5-hydroxy-fluvastatin-glucuronide [cytosol] → 5-hydroxy-fluvastatin-glucuronide [extracellular]
   Evidence: PMID 8104114, 11368292 Closed in the default model.

19. conversion of 6-beta-carboxy simvastatin lactone to acid form, EC 3.1.1.2
   H2O + 6'-beta-carboxy-simvastatin-lactone form → H+ + 6'-beta-carboxy-simvastatin-acid form  (cytosol)
   Genes: PON3
   Evidence: PMID 1976071, 9321523

20. efflux of 6-beta-carboxy-simvastatin-acid form into bile
   ATP [cytosol] + H2O [cytosol] + 6'-beta-carboxy-simvastatin-acid form [cytosol] → ADP [cytosol] + H+ [cytosol] + Pi [cytosol] + 6'-beta-carboxy-simvastatin-acid form [extracellular]

21. uptake of 6-beta-hydroxy-lovastatin by hepatocytes
   6'-beta-hydroxy-lovastatin lactone form [extracellular] → 6'-beta-hydroxy-lovastatin lactone form [cytosol]
   Evidence: PMID 16714062, 19785645 Closed in the default model.

22. conversion of lactone form of 6-beta-hydroxy-lovastatin to acid form, EC 3.1.1.2
   H2O + 6'-beta-hydroxy-lovastatin lactone form → H+ + 6'-beta-hydroxy-lovastatin-acid form  (cytosol)
   Genes: PON3
   Evidence: PMID 7905377

23. acid catalyzed rearrangement of 6-beta-hydroxy-lovastatin-acid form
   6'-beta-hydroxy-lovastatin-acid form → 3'-hydroxy-iso-delta-4',5'-hydroxy acid form of lovastatin  (cytosol)
   Evidence: PMID 7905377

24. release of 3-hydroxy-iso-delta-4,5-hydroxy acid form of lovastatin into bile
   ATP [cytosol] + H2O [cytosol] + 3'-hydroxy-iso-delta-4',5'-hydroxy acid form of lovastatin [cytosol] → ADP [cytosol] + H+ [cytosol] + Pi [cytosol] + 3'-hydroxy-iso-delta-4',5'-hydroxy acid form of lovastatin [extracellular]
   Genes: ABCB1

25. 6HLVSTACIDitr
   6'-beta-hydroxy-lovastatin-acid form [endoplasmic reticulum] ⇌ 6'-beta-hydroxy-lovastatin-acid form [cytosol]

26. 6HLVSTitr
   6'-beta-hydroxy-lovastatin lactone form [endoplasmic reticulum] ⇌ 6'-beta-hydroxy-lovastatin lactone form [cytosol]

27. conversion of 6-beta-hydroxy-methyl simvastatin lactone to acid form, EC 3.1.1.2
   H2O + 6'-beta-hydroxy-methyl-simvastatin-lactone form → H+ + 6'-beta-hydroxy-methyl-simvastatin-acid form  (cytosol)
   Genes: PON3
   Evidence: PMID 1976071, 9321523

28. efflux of 6-beta-hydroxy-methyl-simvastatin-acid into bile
   ATP [cytosol] + H2O [cytosol] + 6'-beta-hydroxy-methyl-simvastatin-acid form [cytosol] → ADP [cytosol] + H+ [cytosol] + Pi [cytosol] + 6'-beta-hydroxy-methyl-simvastatin-acid form [extracellular]

29. uptake of 6-exomethylene-lovastatin by hepatocytes
   6'-exomethylene-lovastatin lactone form [extracellular] → 6'-exomethylene-lovastatin lactone form [cytosol]
   Evidence: PMID 16714062, 19785645 Closed in the default model.

30. conversion of lactone form of 6-exomethylene-lovastatin to acid form, EC 3.1.1.2
   H2O + 6'-exomethylene-lovastatin lactone form → H+ + 6'-exomethylene-lovastatin-acid form  (cytosol)
   Genes: PON3
   Evidence: PMID 9929499, 15772423, 1929403

31. release of 6-exomethylene-lovastatin-acid form into bile
   ATP [cytosol] + H2O [cytosol] + 6'-exomethylene-lovastatin-acid form [cytosol] → ADP [cytosol] + H+ [cytosol] + Pi [cytosol] + 6'-exomethylene-lovastatin-acid form [extracellular]
   Genes: ABCB1

32. 6MELVACIDitr
   6'-exomethylene-lovastatin-acid form [endoplasmic reticulum] ⇌ 6'-exomethylene-lovastatin-acid form [cytosol]

33. 6MELVSTitr
   6'-exomethylene-lovastatin lactone form [endoplasmic reticulum] ⇌ 6'-exomethylene-lovastatin lactone form [cytosol]

34. exit of 6-hydroxy-fluvastatin-glucuronide into hepatic vein for excretion in urine
   6-hydroxy-fluvastatin-glucuronide [cytosol] → 6-hydroxy-fluvastatin-glucuronide [extracellular]
   Evidence: PMID 8104114, 11368292 Closed in the default model.

35. efflux of 6-hydroxy-fluvastatin into bile for excretion into faeces
   ATP [cytosol] + H2O [cytosol] + 6-hydroxy-fluvastatin [cytosol] → ADP [cytosol] + H+ [cytosol] + Pi [cytosol] + 6-hydroxy-fluvastatin [extracellular] Closed in the default model.

36. oxidation of 3-alpha-iso-pravastatin to 7-hydroxy-3-alpha-iso-pravastatin in hepatocytes, EC 1.14.13.-
   H+ + NADPH + O2 + 3-alpha-iso-pravastatin → H2O + NADP+ + 7-hydroxy-3-alpha-iso-pravastatin  (endoplasmic reticulum)
   Genes: CYP3A4
   Evidence: PMID 9929499, 1680649, 9804052, 11192474 Closed in the default model.

37. 7HPVSitr
   7-hydroxy-3-alpha-iso-pravastatin [endoplasmic reticulum] → 7-hydroxy-3-alpha-iso-pravastatin [cytosol] Closed in the default model.

38. efflux of 7-hydroxy-3-alpha-iso-pravastatin into bile
   ATP [cytosol] + H2O [cytosol] + 7-hydroxy-3-alpha-iso-pravastatin [cytosol] → ADP [cytosol] + H+ [cytosol] + Pi [cytosol] + 7-hydroxy-3-alpha-iso-pravastatin [extracellular]
   Genes: ABCC2 or ABCB11 or ABCG2
   Evidence: PMID 16714062, 17177112 Closed in the default model.

39. exit of 7-hydroxy-3-alpha-iso-pravastatin into hepatic vein
   7-hydroxy-3-alpha-iso-pravastatin [cytosol] → 7-hydroxy-3-alpha-iso-pravastatin [extracellular]
   Evidence: PMID 1680649, 11192473, 9804052, 16714062, 18563955 Closed in the default model.

40. uptake of allopurinol by the enterocytes
   H+ [extracellular] + allopurinol [extracellular] → H+ [cytosol] + allopurinol [cytosol]
   Genes: SLC28A3
   Evidence: PMID 17655371 Closed in the default model.

41. oxidation of allopurinol to oxypurinol in hepatocytes, EC 1.17.3.2, 1.2.3.1
   H2O + O2 + allopurinol → H2O2 + oxypurinol  (cytosol)
   Genes: AOX1 or XDH
   Evidence: PMID 17655371

42. conjugation of oxypurinol to oxypurinol-1-riboside
   oxypurinol + udp-ribose → H+ + UDP + oxypurinol-1-riboside  (cytosol)
   Evidence: PMID 17655371 Closed in the default model.

43. release of oxypurinol-1-riboside into hepatic vein
   oxypurinol-1-riboside [cytosol] → oxypurinol-1-riboside [extracellular]
   Evidence: PMID 17655371 Closed in the default model.

44. conjugation of oxypurinol to oxypurinol-7-riboside
   oxypurinol + udp-ribose → H+ + UDP + oxypurinol-7-riboside  (cytosol)
   Evidence: PMID 17655371 Closed in the default model.

45. release of oxypurinol-7-riboside into hepatic vein
   oxypurinol-7-riboside [cytosol] → oxypurinol-7-riboside [extracellular]
   Evidence: PMID 17655371 Closed in the default model.

46. uptake of oxypurinol by hepatocytes
   oxypurinol [extracellular] ⇌ oxypurinol [cytosol]
   Genes: SLC22A7
   Evidence: PMID 17655371

47. release of oxypurinol into portal blood
   H+ [cytosol] + oxypurinol [cytosol] → H+ [extracellular] + oxypurinol [extracellular]
   Evidence: PMID 17655371 Closed in the default model.

48. uptake of allopurinol by the hepatocytes
   allopurinol [extracellular] ⇌ allopurinol [cytosol]
   Genes: SLC22A7
   Evidence: PMID 17655371

49. uptake of allopurinol by the enterocytes
   Na+ [extracellular] + allopurinol [extracellular] → Na+ [cytosol] + allopurinol [cytosol]
   Genes: SLC28A2 or SLC28A1 or SLC28A3
   Evidence: PMID 14625347, 17722647 Closed in the default model.

50. efflux of AM1Ac-cyclosporine into hepatic vein
   AM1Ac (cyclosporine) [cytosol] → AM1Ac (cyclosporine) [extracellular]
   Evidence: PMID 1788988, 8361996, 8595701, 3276417 Closed in the default model.

51. efflux of AM1c-glucuronide into bile
   ATP [cytosol] + H2O [cytosol] + AM1c-glucuronide (cyclosporine) [cytosol] → ADP [cytosol] + H+ [cytosol] + Pi [cytosol] + AM1c-glucuronide (cyclosporine) [extracellular]
   Evidence: PMID 8361996, 8595701, 3276417, 1788988 Closed in the default model.

52. release of S-carboxy ibuprofen glucuronide into hepatic vein
   S-carboxy ibuprofen glucuronide [cytosol] → S-carboxy ibuprofen glucuronide [extracellular]
   Evidence: PMID 9515184 Closed in the default model.

53. de-lactonization of cerivastatin-M31 to cerivastatin-M23 in hepatocytes
   H+ + H2O + SAH + cerivastatin-M31 → SAM + cerivastatin-M23  (cytosol)
   Evidence: PMID 9172950, 11950779, 15801541 Closed in the default model.

54. efflux of cerivastatin-M23 into bile
   ATP [cytosol] + H2O [cytosol] + cerivastatin-M23 [cytosol] → ADP [cytosol] + H+ [cytosol] + Pi [cytosol] + cerivastatin-M23 [extracellular]
   Genes: ABCG2

55. exit of cerivastatin-M23 into hepatic vein
   cerivastatin-M23 [cytosol] ⇌ cerivastatin-M23 [extracellular]
   Evidence: PMID 10976657

56. exit of deoxy-fluvastatin-dinor into hepatic vein for excretion in urine
   deoxy-fluvastatin-dinor [cytosol] ⇌ deoxy-fluvastatin-dinor [extracellular]
   Evidence: PMID 8104114, 11368292

57. efflux of N-desisopropyl-fluvastatin into bile for excretion into faeces
   ATP [cytosol] + H2O [cytosol] + N-desisopropyl-fluvastatin [cytosol] → ADP [cytosol] + H+ [cytosol] + Pi [cytosol] + N-desisopropyl-fluvastatin [extracellular] Closed in the default model.

58. efflux of 31-O-Desmethyl,19-Hydroxy,37, 39-Epoxy-tacrolimus into bile
   ATP [cytosol] + H2O [cytosol] + 31-O-Desmethyl,19-Hydroxy,37, 39-Epoxy-tacrolimus [cytosol] → ADP [cytosol] + H+ [cytosol] + Pi [cytosol] + 31-O-Desmethyl,19-Hydroxy,37, 39-Epoxy-tacrolimus [extracellular]
   Evidence: PMID 10348790, 17965516, 12190331, 7534100 Closed in the default model.

59. exit of 31-O-Desmethyl,19-Hydroxy,37, 39-Epoxy-tacrolimus into hepatic vein
   31-O-Desmethyl,19-Hydroxy,37, 39-Epoxy-tacrolimus [cytosol] → 31-O-Desmethyl,19-Hydroxy,37, 39-Epoxy-tacrolimus [extracellular]
   Evidence: PMID 10348790, 17965516, 12190331, 7534100 Closed in the default model.

60. exit of des-isopropyl-dihydro-fluvastatin-tetranor-glucuronide into hepatic vein for excretion in urine
   des-isopropyl-dihydro-fluvastatin-tetranor-glucuronide [cytosol] → des-isopropyl-dihydro-fluvastatin-tetranor-glucuronide [extracellular]
   Evidence: PMID 8104114, 11368292 Closed in the default model.

61. exit of des-isopropyl-dihydro-fluvastatin-tetranor into hepatic vein for excretion in urine
   des-isopropyl-dihydro-fluvastatin-tetranor [cytosol] → des-isopropyl-dihydro-fluvastatin-tetranor [extracellular]
   Evidence: PMID 8104114, 11368292 Closed in the default model.

62. efflux of glucuronide-conjugate of 3-methoxy-acetaminophen into hepatic vein
   ATP [cytosol] + H2O [cytosol] + glucuronide-conjugate of 3-methoxy-acetaminophen [cytosol] → ADP [cytosol] + H+ [cytosol] + Pi [cytosol] + glucuronide-conjugate of 3-methoxy-acetaminophen [extracellular]
   Evidence: PMID 1026559, 11215692 Closed in the default model.

63. efflux of glucuronide-thiomethyl-acetaminophen conjugate into hepatic vein
   ATP [cytosol] + H2O [cytosol] + glucuronide-thiomethyl-acetaminophen conjugate [cytosol] → ADP [cytosol] + H+ [cytosol] + Pi [cytosol] + glucuronide-thiomethyl-acetaminophen conjugate [extracellular]
   Evidence: PMID 1026559, 11215692 Closed in the default model.

64. uptake of ibuprofen-R into hepatocytes
   urate [cytosol] + ibuprofen-R [extracellular] → urate [extracellular] + ibuprofen-R [cytosol]
   Evidence: PMID 9918568, 21389119, 10462545, 18309312, 12883891 Closed in the default model.

65. thioesterification of ibuprofen_R in hepatocytes, EC 6.2.1.3
   ATP + CoA + ibuprofen-R → AMP + PPi + ibuprofen-CoA-R form  (cytosol)
   Genes: ACSL1
   Evidence: PMID 10725307, 1859831, 8381432, 18988084 Closed in the default model.

66. chiral conversion of R to S form of iburpofen in hepatocytes, EC 5.1.99.4
   ibuprofen-CoA-R form → ibuprofen-CoA-S form  (cytosol)
   Genes: AMACR
   Evidence: PMID 8381432, 19949916 Closed in the default model.

67. hydrolysis of ibuprofen-CoA in hepatocytes, EC 3.1.2.2, 3.1.2.27, 3.1.2.-
   H2O + ibuprofen-CoA-S form → CoA + H+ + ibuprofen-S  (cytosol)
   Genes: ACOT8 or ACOT2 or ACOT11 or ACOT4
   Evidence: PMID 9299485 Closed in the default model.

68. biliary excretion of ibuprofen from hepatocytes
   ATP [cytosol] + H2O [cytosol] + ibuprofen-S [cytosol] → ADP [cytosol] + H+ [cytosol] + Pi [cytosol] + ibuprofen-S [extracellular]
   Evidence: PMID 20032540 Closed in the default model.

69. uptake of ibuprofen-S into hepatocytes
   urate [cytosol] + ibuprofen-S [extracellular] → urate [extracellular] + ibuprofen-S [cytosol]
   Evidence: PMID 9918568, 21389119, 10462545, 18309312, 12883891 Closed in the default model.

70. IBUP_Sitr
   ibuprofen-S [cytosol] → ibuprofen-S [endoplasmic reticulum] Closed in the default model.

71. glucuronidation of ibuprofen in hepatocytes, EC 2.4.1.17
   UDP-glucuronate + ibuprofen-S → UDP + ibuprofen acyl glucuronide  (endoplasmic reticulum)
   Genes: UGT2B7 or UGT1A9 or UGT1A3
   Evidence: PMID 21862693, 11154740, 10836148, 20926620 Closed in the default model.

72. IBUPGLUCitr
   ibuprofen acyl glucuronide [endoplasmic reticulum] → ibuprofen acyl glucuronide [cytosol] Closed in the default model.

73. release of iboprofen acyl glucuronides into the portal blood
   ATP [cytosol] + H2O [cytosol] + ibuprofen acyl glucuronide [cytosol] → ADP [cytosol] + H+ [cytosol] + Pi [cytosol] + ibuprofen acyl glucuronide [extracellular]
   Evidence: PMID 19889793 Closed in the default model.

74. uptake of ibuprofen acyl glucuronide into hepatocytes
   ibuprofen acyl glucuronide [extracellular] → ibuprofen acyl glucuronide [cytosol] Closed in the default model.

75. oxidation of S-ibuprofen to 1-hydroxy ibuprofen, EC 1.14.13.-
   H+ + NADPH + O2 + ibuprofen-S → H2O + NADP+ + 1-hydroxy S-ibuprofen  (endoplasmic reticulum)
   Genes: CYP2C9
   Evidence: PMID 12296989 Closed in the default model.

76. glucuronidation of 1-hydroxy ibuprofen, EC 2.4.1.17
   UDP-glucuronate + 1-hydroxy S-ibuprofen → UDP + 1-hydroxy S-ibuprofen-glucuronide  (endoplasmic reticulum)
   Genes: UGT2B7 or UGT1A9 or UGT1A3
   Evidence: PMID 9515184 Closed in the default model.

77. 1HIBUPGLUitr
   1-hydroxy S-ibuprofen-glucuronide [endoplasmic reticulum] → 1-hydroxy S-ibuprofen-glucuronide [cytosol] Closed in the default model.

78. release of 1-hydroxy S-ibuprofen-glucuronide into hepatic vein
   1-hydroxy S-ibuprofen-glucuronide [cytosol] → 1-hydroxy S-ibuprofen-glucuronide [extracellular]
   Evidence: PMID 9515184 Closed in the default model.

79. 1HIBUP_Sitr
   1-hydroxy S-ibuprofen [endoplasmic reticulum] → 1-hydroxy S-ibuprofen [cytosol] Closed in the default model.

80. release of 1-hydroxy-ibuprofen into hepatic vein
   1-hydroxy S-ibuprofen [cytosol] → 1-hydroxy S-ibuprofen [extracellular]
   Evidence: PMID 9515184 Closed in the default model.

81. oxidation of S-ibuprofen to 2-hydroxy-ibuprofen in heaptocytes, EC 1.14.13.-, 1.14.14.1
   H+ + NADPH + O2 + ibuprofen-S → H2O + NADP+ + 2-hydroxy-S-ibuprofen  (endoplasmic reticulum)
   Genes: CYP2C9 or CYP2C8 or CYP3A4 or CYP2C19
   Evidence: PMID 9296349, 12296989, 18787056 Closed in the default model.

82. glucuronidation of S-2-hydroxy ibuprofen, EC 2.4.1.17
   UDP-glucuronate + 2-hydroxy-S-ibuprofen → UDP + 2-hydroxy S-ibuprofen-glucuronide  (endoplasmic reticulum)
   Genes: UGT2B7 or UGT1A9 or UGT1A3
   Evidence: PMID 9515184 Closed in the default model.

83. 2HIBUPGLUC_Sitr
   2-hydroxy S-ibuprofen-glucuronide [endoplasmic reticulum] → 2-hydroxy S-ibuprofen-glucuronide [cytosol] Closed in the default model.

84. release of 2-hydroxy S-ibuprofen-glucuronide into hepatic vein
   2-hydroxy S-ibuprofen-glucuronide [cytosol] → 2-hydroxy S-ibuprofen-glucuronide [extracellular]
   Evidence: PMID 9515184 Closed in the default model.

85. 2HIBUP_Sitr
   2-hydroxy-S-ibuprofen [endoplasmic reticulum] → 2-hydroxy-S-ibuprofen [cytosol] Closed in the default model.

86. release of S-2-hydroxy-ibuprofen into hepatic vein
   2-hydroxy-S-ibuprofen [cytosol] → 2-hydroxy-S-ibuprofen [extracellular]
   Evidence: PMID 9515184 Closed in the default model.

87. oxidation of S-ibuprofen to 3-hydroxy-ibuprofen in heaptocytes, EC 1.14.13.-, 1.14.14.1
   H+ + NADPH + O2 + ibuprofen-S → H2O + NADP+ + 3-hydroxy S-ibuprofen  (endoplasmic reticulum)
   Genes: CYP2C9 or CYP2C8 or CYP3A4 or CYP2C19
   Evidence: PMID 9296349, 18787056 Closed in the default model.

88. glucuronidation of S-3-hydroxy ibuprofen, EC 2.4.1.17
   UDP-glucuronate + 3-hydroxy S-ibuprofen → UDP + 3-hydroxy S-ibuprofen-glucuronide  (endoplasmic reticulum)
   Genes: UGT2B7 or UGT1A9 or UGT1A3
   Evidence: PMID 9515184 Closed in the default model.

89. 3HIBUPGLUC_Sitr
   3-hydroxy S-ibuprofen-glucuronide [endoplasmic reticulum] → 3-hydroxy S-ibuprofen-glucuronide [cytosol] Closed in the default model.

90. release of 3-hydroxy S-ibuprofen-glucuronide into hepatic vein
   3-hydroxy S-ibuprofen-glucuronide [cytosol] → 3-hydroxy S-ibuprofen-glucuronide [extracellular]
   Evidence: PMID 9515184 Closed in the default model.

91. 3HIBUP_Sitr
   3-hydroxy S-ibuprofen [endoplasmic reticulum] → 3-hydroxy S-ibuprofen [cytosol] Closed in the default model.

92. release of S-3-hydroxy-ibuprofen into hepatic vein
   3-hydroxy S-ibuprofen [cytosol] → 3-hydroxy S-ibuprofen [extracellular]
   Evidence: PMID 9515184 Closed in the default model.

93. oxidation of S-3-hydroxy ibuprofen to S-carboxy ibuprofen, EC 1.14.13.-
   O2 + 3-hydroxy S-ibuprofen → H+ + H2O + S-carboxy ibuprofen  (cytosol)
   Genes: CYP2C9
   Evidence: PMID 9515184, 12296989, 9296349 Closed in the default model.

94. release of S-carboxy ibuprofen into hepatic vein
   S-carboxy ibuprofen [cytosol] → S-carboxy ibuprofen [extracellular]
   Evidence: PMID 9515184 Closed in the default model.

95. CARIBUP_Sitr
   S-carboxy ibuprofen [cytosol] → S-carboxy ibuprofen [endoplasmic reticulum] Closed in the default model.

96. glucuronidation of S-carboxy ibuprofen, EC 2.4.1.17
   UDP-glucuronate + S-carboxy ibuprofen → UDP + S-carboxy ibuprofen glucuronide  (endoplasmic reticulum)
   Genes: UGT2B7 or UGT1A9 or UGT1A3
   Evidence: PMID 9515184 Closed in the default model.

97. passive diffusion of ibuprofen_S
   ibuprofen-S [extracellular] → ibuprofen-S [cytosol]
   Evidence: PMID 20726987 Closed in the default model.

98. taurine conjugation of S-ibuprofen
   taurine + ibuprofen-CoA-S form → CoA + H+ + taurine conjugate of S-ibuprofen  (cytosol) Closed in the default model.

99. release of taurine conjugate of S-ibuprofen into hepatic vein
   taurine conjugate of S-ibuprofen [cytosol] → taurine conjugate of S-ibuprofen [extracellular]
   Evidence: PMID 9515184 Closed in the default model.

100. IBUP_Ritr
   ibuprofen-R [cytosol] → ibuprofen-R [endoplasmic reticulum] Closed in the default model.

101. oxidation of R-ibuprofen to 2-hydroxy-ibuprofen in heaptocytes, EC 1.14.13.-, 1.14.14.1
   H+ + NADPH + O2 + ibuprofen-R → H2O + NADP+ + 2-hydroxy-R-ibuprofen  (endoplasmic reticulum)
   Genes: CYP2C9 or CYP2C8 or CYP3A4 or CYP2C19
   Evidence: PMID 9296349, 18787056 Closed in the default model.

102. 2HIBUP_Ritr
   2-hydroxy-R-ibuprofen [endoplasmic reticulum] → 2-hydroxy-R-ibuprofen [cytosol] Closed in the default model.

103. release of R-2-hydroxy-ibuprofen into hepatic vein
   2-hydroxy-R-ibuprofen [cytosol] → 2-hydroxy-R-ibuprofen [extracellular]
   Evidence: PMID 9515184 Closed in the default model.

104. oxidation of R-ibuprofen to 3-hydroxy-ibuprofen in heaptocytes, EC 1.14.13.-, 1.14.14.1
   H+ + NADPH + O2 + ibuprofen-R → H2O + NADP+ + 3-hydroxy R-ibuprofen  (endoplasmic reticulum)
   Genes: CYP2C9 or CYP2C8 or CYP3A4 or CYP2C19
   Evidence: PMID 9296349, 18787056 Closed in the default model.

105. 3HIBUP_Ritr
   3-hydroxy R-ibuprofen [endoplasmic reticulum] → 3-hydroxy R-ibuprofen [cytosol] Closed in the default model.

106. release of R-3-hydroxy-ibuprofen into hepatic vein
   3-hydroxy R-ibuprofen [cytosol] → 3-hydroxy R-ibuprofen [extracellular]
   Evidence: PMID 9515184 Closed in the default model.

107. oxidation of R-3-hydroxy ibuprofen to R-carboxy ibuprofen, EC 1.14.13.-
   O2 + 3-hydroxy R-ibuprofen → H+ + H2O + R-carboxy ibuprofen  (cytosol)
   Genes: CYP2C9
   Evidence: PMID 9515184, 12296989, 9296349 Closed in the default model.

108. release of R-carboxy ibuprofen into hepatic vein
   R-carboxy ibuprofen [cytosol] → R-carboxy ibuprofen [extracellular]
   Evidence: PMID 9515184 Closed in the default model.

109. passive diffusion of ibuprofen_R
   ibuprofen-R [extracellular] → ibuprofen-R [cytosol]
   Evidence: PMID 20726987 Closed in the default model.

110. uptake of Losartan-E3174 into hepatocytes via diffusion
   Losartan-E3174/ losartan-M6 [extracellular] → Losartan-E3174/ losartan-M6 [cytosol]
   Evidence: PMID 16029066 Closed in the default model.

111. efflux of Losartan-N1-glucuronide into hepatic vein
   Losartan-N1-glucuronide [cytosol] → Losartan-N1-glucuronide [extracellular]
   Evidence: PMID 9918907, 16029066, 9518174, 1352222 Closed in the default model.

112. efflux of Losartan-M1 into hepatic vein
   Losartan-M1 [cytosol] → Losartan-M1 [extracellular]
   Evidence: PMID 9918907, 16029066, 9518174, 1352222 Closed in the default model.

113. efflux of Losartan-M2 into hepatic vein
   Losartan-M2 [cytosol] → Losartan-M2 [extracellular]
   Evidence: PMID 9918907, 16029066, 9518174, 1352222 Closed in the default model.

114. efflux of Losartan-M4 (glucuronide derivative) into hepatic vein
   Losartan-M4 (glucuronide derivative) [cytosol] → Losartan-M4 (glucuronide derivative) [extracellular]
   Evidence: PMID 9918907, 16029066, 9518174, 1352222 Closed in the default model.

115. efflux of Losartan-M5 into hepatic vein
   Losartan-M5 [cytosol] → Losartan-M5 [extracellular]
   Evidence: PMID 9918907, 16029066, 9518174, 1352222 Closed in the default model.

116. uptake of Losartan-N2-glucuronide / Losartan-M7 into hepatocytes via diffusion
   Losartan-N2-glucuronide / Losartan-M7 [extracellular] → Losartan-N2-glucuronide / Losartan-M7 [cytosol]
   Evidence: PMID 16029066 Closed in the default model.

117. efflux of N-desmethyl-rosuvastatin into bile
   ATP [cytosol] + H2O [cytosol] + N-desmethyl-rosuvastatin [cytosol] → ADP [cytosol] + H+ [cytosol] + Pi [cytosol] + N-desmethyl-rosuvastatin [extracellular]
   Genes: ABCG2

118. oxidation of nifepine to nitropyridine metabolite in hepatocytes
   NADP+ + nifedipine → H+ + NADPH + Nitropyridine metabolite of nifedipine  (cytosol)
   Evidence: PMID 3203042, 12814972, 3609112
   MetaNetX MNXR159779 Closed in the default model.

119. exit of nitropyridine metabolite of nifedipine into portal vein
   Nitropyridine metabolite of nifedipine [cytosol] ⇌ Nitropyridine metabolite of nifedipine [extracellular]
   Evidence: PMID 3203042

120. NFDNPYitr
   Nitropyridine metabolite of nifedipine [cytosol] ⇌ Nitropyridine metabolite of nifedipine [endoplasmic reticulum]

121. demethylation of nitropyridine metabolite of nifedipine in hepatocytes
   SAH + Nitropyridine metabolite of nifedipine → SAM + acid metabolite of nifedipine  (endoplasmic reticulum)
   Evidence: PMID 3203042, 12814972, 3609112

122. oxidation of acid metabolite of nifedipine in hepatocytes, EC 1.14.13.-, 1.14.14.1
   H+ + NADPH + O2 + acid metabolite of nifedipine → H2O + NADP+ + hydroxy metabolite of nifedipine  (endoplasmic reticulum)
   Genes: CYP3A5 or CYP3A4
   Evidence: PMID 3203042, 12814972, 3609112

123. NFDOHitr
   hydroxy metabolite of nifedipine [endoplasmic reticulum] ⇌ hydroxy metabolite of nifedipine [cytosol]

124. lactonization of hydroxy metabolite of nifedipine in hepatocytes
   H+ + hydroxy metabolite of nifedipine → H2O + lactone form of nifedipine  (cytosol)
   Evidence: PMID 3203042, 12814972, 3609112 Closed in the default model.

125. exit of lactone form of nifedipine into portal vein
   lactone form of nifedipine [cytosol] → lactone form of nifedipine [extracellular]
   Evidence: PMID 3203042 Closed in the default model.

126. exit of hydroxy metabolite of nifedipine into portal vein
   hydroxy metabolite of nifedipine [cytosol] ⇌ hydroxy metabolite of nifedipine [extracellular]
   Evidence: PMID 3203042

127. NFDACitr
   acid metabolite of nifedipine [endoplasmic reticulum] → acid metabolite of nifedipine [cytosol] Closed in the default model.

128. exit of acid metabolite of nifedipine into portal vein
   acid metabolite of nifedipine [cytosol] → acid metabolite of nifedipine [extracellular]
   Evidence: PMID 3203042 Closed in the default model.

129. efflux of pitavastatin-M3 into bile
   ATP [cytosol] + H2O [cytosol] + pitavastatin-M3 [cytosol] → ADP [cytosol] + H+ [cytosol] + Pi [cytosol] + pitavastatin-M3 [extracellular]
   Genes: ABCG2

130. efflux of rosuvastatin-5S-lactone into bile
   ATP [cytosol] + H2O [cytosol] + rosuvastatin-5S-lactone [cytosol] → ADP [cytosol] + H+ [cytosol] + Pi [cytosol] + rosuvastatin-5S-lactone [extracellular]
   Genes: ABCG2

131. conversion of lactone to open acid form of rosuvastatin, EC 3.1.1.81
   2 H2O + rosuvastatin-5S-lactone → 2 H+ + rosuvastatin  (cytosol)
   Genes: PON3
   Evidence: PMID 14693307, 11256847, 22108655, 11950779, 15801541

132. efflux of rosuvastatin by BCRP from the enterocytes into lumen
   ATP [cytosol] + H2O [cytosol] + rosuvastatin [cytosol] → ADP [cytosol] + H+ [cytosol] + Pi [cytosol] + rosuvastatin [extracellular]
   Genes: ABCG2

133. uptake of rosuvastatin by enterocytes
   HCO3- [cytosol] + rosuvastatin [extracellular] ⇌ HCO3- [extracellular] + rosuvastatin [cytosol]
   Genes: SLCO1A2 or SLCO2B1

134. uptake of 2-hydroxy-atorvastatin-acid into hepatocytes
   HCO3- [cytosol] + 2-hydroxy-atorvastatin-acid / ortho-hydroxy-atorvastatin acid [extracellular] ⇌ HCO3- [extracellular] + 2-hydroxy-atorvastatin-acid / ortho-hydroxy-atorvastatin acid [cytosol]
   Genes: SLCO1B1 or SLCO2B1

135. uptake of 2-hydroxy-atorvastatin-lactone into hepatocytes
   HCO3- [cytosol] + 2-hydroxy-atorvastatin-lactone / ortho-hydroxy-atorvastatin lactone [extracellular] ⇌ HCO3- [extracellular] + 2-hydroxy-atorvastatin-lactone / ortho-hydroxy-atorvastatin lactone [cytosol]
   Genes: SLCO1B1 or SLCO2B1

136. uptake of 3-alpha-5-beta-dihydroxy pravastatin by hepatocytes
   HCO3- [cytosol] + 3'-alpha,5'beta-dihydroxy-pravastatin / 3'-alpha5'beta6'beta-trihydroxy pravastatin [extracellular] ⇌ HCO3- [extracellular] + 3'-alpha,5'beta-dihydroxy-pravastatin / 3'-alpha5'beta6'beta-trihydroxy pravastatin [cytosol]
   Genes: SLCO1B1 or SLCO2B1
   Evidence: PMID 17177112

137. uptake of 3-hydroxy pravastatin by hepatocytes
   HCO3- [cytosol] + 3'-S-hydroxy-pravastatin [extracellular] ⇌ HCO3- [extracellular] + 3'-S-hydroxy-pravastatin [cytosol]
   Genes: SLCO1B1 or SLCO2B1
   Evidence: PMID 17177112

138. uptake of 3-alpha-iso-pravastatin by hepatocytes
   HCO3- [cytosol] + 3-alpha-iso-pravastatin [extracellular] ⇌ HCO3- [extracellular] + 3-alpha-iso-pravastatin [cytosol]
   Genes: SLCO1B1 or SLCO2B1
   Evidence: PMID 17177112

139. uptake of 4-hydroxy-atorvastatin-acid into hepatocytes
   HCO3- [cytosol] + 4-hydroxy-atorvastatin-acid / para-hydroxy-atorvastatin acid [extracellular] ⇌ HCO3- [extracellular] + 4-hydroxy-atorvastatin-acid / para-hydroxy-atorvastatin acid [cytosol]
   Genes: SLCO1B1 or SLCO2B1

140. uptake of 4-hydroxy-atorvastatin-lactone into hepatocytes
   HCO3- [cytosol] + 4-hydroxy-atorvastatin-lactone / para-hydroxy-atorvastatin lactone [extracellular] ⇌ HCO3- [extracellular] + 4-hydroxy-atorvastatin-lactone / para-hydroxy-atorvastatin lactone [cytosol]
   Genes: SLCO1B1 or SLCO2B1

141. uptake of 6-epi-pravastatin by hepatocytes
   HCO3- [cytosol] + 6-epipravastatin [extracellular] ⇌ HCO3- [extracellular] + 6-epipravastatin [cytosol]
   Genes: SLCO1B1 or SLCO2B1
   Evidence: PMID 17177112

142. uptake of atorvastatin by enterocytes
   HCO3- [cytosol] + atorvastatin-acid [extracellular] ⇌ HCO3- [extracellular] + atorvastatin-acid [cytosol]
   Genes: SLCO2B1

143. uptake of atorvastatin-lactone into hepatocytes
   HCO3- [cytosol] + atorvastatin-lactone [extracellular] ⇌ HCO3- [extracellular] + atorvastatin-lactone [cytosol]
   Genes: SLCO1B1 or SLCO2B1

Subsystem: Drug metabolism